# Cardiolipin Biosynthesis CL(18:2(9Z,12Z)/20:2(11Z,14Z)/22:5(7Z,10Z,13Z,16Z,19Z)/22:5(4Z,7Z,10Z,13Z,16Z)) (SMP0658068)

Organism: Rattus norvegicus
Category: Metabolite Pathway / Metabolic

## Description
Cardiolipin (CL) is an important component of the inner mitochondrial membrane where it constitutes about 20% of the total lipid composition. It is essential for the optimal function of numerous enzymes that are involved in mitochondrial energy metabolism (Wikipedia). Cardiolipin biosynthesis occurs mainly in the mitochondria, but there also exists an alternative synthesis route for CDP-diacylglycerol that takes place in the endoplasmic reticulum. This second route may supplement this pathway. All membrane-localized enzymes are coloured dark green in the image. First, dihydroxyacetone phosphate (or glycerone phosphate) from glycolysis is used by the cytosolic enzyme glycerol-3-phosphate dehydrogenase [NAD(+)] to synthesize sn-glycerol 3-phosphate. Second, the mitochondrial outer membrane enzyme glycerol-3-phosphate acyltransferase esterifies an acyl-group to the sn-1 position of sn-glycerol 3-phosphate to form 1-acyl-sn-glycerol 3-phosphate (lysophosphatidic acid or LPA). Third, the enzyme 1-acyl-sn-glycerol-3-phosphate acyltransferase converts LPA into phosphatidic acid (PA or 1,2-diacyl-sn-glycerol 3-phosphate) by esterifying an acyl-group to the sn-2 position of the glycerol backbone. PA is then transferred to the inner mitochondrial membrane to continue cardiolipin synthesis. Fourth, magnesium-dependent phosphatidate cytidylyltransferase catalyzes the conversion of PA into CDP-diacylglycerol. Fifth, CDP-diacylglycerol--glycerol-3-phosphate 3-phosphatidyltransferase synthesizes phosphatidylglycerophosphate (PGP). Sixth, phosphatidylglycerophosphatase and protein-tyrosine phosphatase dephosphorylates PGP to form phosphatidylglycerol (PG). Last, cardiolipin synthase catalyzes the synthesis of cardiolipin by transferring a phosphatidyl group from a second CDP-diacylglycerol to PG. It requires a divalent metal cation cofactor.

## References
PMID 15057822, PMID 22673903, PMID 15489334, PMID 15632090